# Quorum sensing - Bartonella sp. JB63
KEGG pathway barj02024
Organism: Bartonella sp. JB63 (Prokaryotes > Bacteria > Alphaproteobacteria > Bartonella)
The steps and any description are KEGG's general ones. This genome's genes are matched to them by orthology.
Class: Cellular Processes > Cellular community - prokaryotes

Quorum sensing (QS) is a regulatory system that allows bacteria to share information about cell density and adjust gene expression accordingly. All QS bacteria produce and release chemical signal molecules called autoinducers (AIs) that increase in concentration as a function of cell density. The most commonly studied AIs belong to one of the following three categories: acylated homoserine lactones, also referred to as AI-1, used by Gram-negative bacteria; peptide signals, used by Gram-positive bacteria; and AI-2, used by both Gram-negative and Gram-positive bacteria. QS can be divided into at least 4 steps: production of AIs by the bacterial cell; release of AIs, either actively or passively, into the surrounding environment; recognition of AIs by specific receptors; and leading to changes in gene regulation once they exceed a threshold concentration. The processes controlled by QS include virulence, competence, conjugation, antibiotic production, motility, sporulation, and biofilm formation.

Genes
* BJB63x_006780: RNA-binding protein Hfq [K03666]
* BJB63x_006260: amino acid/amide ABC transporter substrate-binding protein, HAAT family [K01999]
* BJB63x_006270: amino acid/amide ABC transporter membrane protein 1, HAAT family [K01997]
* BJB63x_006280: amino acid/amide ABC transporter membrane protein 2, HAAT family [K01998]
* BJB63x_006290: amino acid/amide ABC transporter ATP-binding protein 1, HAAT family [K01995]
* BJB63x_006300: amino acid/amide ABC transporter ATP-binding protein 2, HAAT family [K01996]
* BJB63x_009810: transcriptional regulator [K09823]
* BJB63x_006700: diaminohydroxyphosphoribosylaminopyrimidine deaminase [K11752; EC 3.5.4.26, 1.1.1.193]
* BJB63x_001470: peptide/nickel transport system substrate-binding protein [K02035]
* BJB63x_001480: peptide/nickel transport system substrate-binding protein [K02035]
* BJB63x_005840: peptide/nickel transport system substrate-binding protein [K02035]
* BJB63x_001490: peptide/nickel transport system permease protein [K02033]
* BJB63x_001500: peptide/nickel transport system permease protein [K02034]
* BJB63x_001510: peptide/nickel transport system ATP-binding protein [K02031]
* BJB63x_001520: peptide/nickel transport system ATP-binding protein [K02032]
* BJB63x_001280: protein translocase subunit yidC [K03217]
* BJB63x_004230: protein translocase subunit secF/protein translocase subunit secD [K12257]
* BJB63x_007420: protein translocase subunit secE/sec61 gamma [K03073]
* BJB63x_004290: protein translocase subunit secG [K03075]
* BJB63x_007610: protein translocase subunit secY/sec61 alpha [K03076]
* BJB63x_008800: protein translocase subunit yajC [K03210]
* BJB63x_009200: protein translocase subunit secA [K03070; EC 7.4.2.8]
* BJB63x_011950: signal recognition particle-docking protein FtsY [K03110]
* BJB63x_012940: protein translocase subunit secB [K03071]
* BJB63x_011520: signal recognition particle subunit FFH/SRP54 (srp54) [K03106; EC 3.6.5.4]

Compounds on the reference map, across all species
Oxygen; Orthophosphate; Sulfate; Succinate semialdehyde; 4-Aminobutanoate; L-Noradrenaline; L-Adrenaline; L-Fucose; N-Butyryl-L-homoserine lactone; N-(3-Oxooctanoyl)homoserine lactone; N-Heptanoylhomoserine lactone; N-(3-Hydroxy-7-cis-tetradecenoyl)homoserine lactone; 2-Heptyl-3-hydroxy-quinolone; AI-2; 3',5'-Cyclic diGMP; CAI-1; N-Acyl-L-homoserine lactone; cis-11-Methyl-2-dodecenoic acid; 2-Heptyl-4(1H)-quinolone; N-(4-Coumaroyl)-L-homoserine lactone; (4S)-4-Hydroxy-5-phosphooxypentane-2,3-dione; N-(3-Hydroxybutanoyl)-L-homoserine lactone; N-Hexanoyl-L-homoserine lactone; N-(3-Oxohexanoyl)-L-homoserine lactone; N-Octanoyl-L-homoserine lactone; N-3-Hydroxyoctanoyl-L-homoserine lactone; N-3-Oxo-dodecanoyl-L-homoserine lactone; cis-2-Dodecenoic acid; AIP-1; CSP; CSP; Blp; SHP2; SHP3; cCF10; iCF10; cAD1; iAD1; ComX pheromone; PhrA pentapeptide; PhrC pentapeptide; PhrE pentapeptide; PhrF pentapeptide; PhrG pentapeptide; PhrH pentapeptide; PhrK pentapeptide; NprX peptide; PapR peptide; AIP-2; AIP-3; AIP-4; AgrD peptide; AgrD1 peptide; GBAP; R-THMF

Related pathways
* Flagellar assembly
